One subsystem of blankName (MetNetComp/sbml2escher), a genome-scale metabolic model of Homo sapiens: 63 reactions and 59 genes.

- ATP + glycerate → 3-phospho-D-glycerate + ADP + H+ in the cytosol. ATP:(R)-glycerate 3-phosphotransferase (EC 2.7.1.31), encoded by GLYCTK. PMID 16753811, 216417, 2537226, 6252205.
- 3-phospho-D-glycerate + NAD+ ⇌ 3-phosphonooxypyruvate + H+ + NADH in the cytosol. 3-Phospho-D-glycerate:NAD+ 2-oxidoreductase (EC 1.1.1.95), encoded by PHGDH or UBAC2. PMID 14645240.
- 3-phosphonooxypyruvate + glutamate ⇌ 3-phosphoserine + AKG in the cytosol. 3-Phosphoserine:2-oxoglutarate aminotransferase (EC 2.6.1.52), encoded by PSAT1. PMID 12633500, 6089514.
- 3-phosphoserine + H2O → Pi + serine in the cytosol. O-phospho-L-serine phosphohydrolase (EC 3.1.3.3), encoded by VPS29 or PSPH. PMID 4307821.
- serine + THF ⇌ 5,10-methylene-THF + glycine + H2O in the cytosol. 5,10-Methylenetetrahydrofolate:glycine hydroxymethyltransferase (EC 2.1.2.1), encoded by SHMT1. PMID 10762066, 6821365, 8505317.
- glycine + SAM → H+ + SAH + sarcosine in the cytosol. S-Adenosyl-L-methionine:glycine N-methyltransferase (EC 2.1.1.20), encoded by GNMT. PMID 9597750.
- formaldehyde + H+ + NADPH + sarcosine ⇌ dimethylglycine + H2O + NADP+ in the cytosol. N,N-dimethylglycine,5,6,7,8-tetrahydrofolate:electron-transferflavoprotein oxidoreductase (demethylating,5,10-methylenetetrahydrofolate-forming) (EC 1.5.8.4), encoded by PDPR or DMGDH.
- arginine + glycine ⇌ guanidinoacetate + ornithine in the cytosol. L-Arginine:glycine amidinotransferase (EC 2.1.4.1), encoded by GATM. PMID 15465786, 9148748.
- glycine + hexanoyl-CoA → CoA + H+ + Hexanoyl-Glycine in the cytosol. Formation of Hexanoyl-Glycine (EC 2.3.1.13), encoded by GLYAT. PMID 500826, 8283379, 22133302, 8725270.
- glycine + Suberyl Coenzyme A → CoA + H+ + Suberyl-Glycine in the cytosol. Formation of Suberyl-Glycine (EC 2.3.1.13), encoded by GLYAT. PMID 2775902, 947635.
- serine → H+ + NH3 + pyruvate in the cytosol. L-serine ammonia-lyase (EC 4.3.1.17, 4.3.1.19), encoded by SDS or SDSL or SRR. PMID 4433562.
- pyruvate + serine → alanine + hydroxypyruvate in the cytosol. L-Serine:pyruvate aminotransferase (EC 2.6.1.51), encoded by AGXT. PMID 10347152, 6469715.
- H2O + N-acetyl-L-alanine ⇌ acetate + alanine in the cytosol. MAR04199 (EC 3.5.1.14), encoded by ACY1. PMID 9518469.
- alanine + GSH ⇌ cys-gly + gamma-L-glutamyl-L-alanine in the cytosol. MAR04937 (EC 2.3.2.2), encoded by GGT5 or GGT1 or GGTLC2 or GGT7 or GGT6 or GGTLC3. PMID 7892271, 7892271, 7892271, 7892271, 7892271, 7892271, 7892271, 7892271, 7892271, 7892271.
- hydroxypyruvate → 2-hydroxy-3-oxopropanoate in the cytosol. hydroxypyruvate aldose-ketose-isomerase (EC 5.3.1.22), encoded by HYI.
- serine → dehydroalanine + H2O in the cytosol. L-serine hydro-lyase (EC 4.3.1.17, 4.3.1.19), encoded by SDS or SDSL or SRR. PMID 4433562.
- dehydroalanine + H2O → H+ + NH3 + pyruvate in the cytosol. 2-aminoacrylate aminohydrolase (EC 4.3.1.17, 4.3.1.19), encoded by SDS or SDSL or SRR. PMID 15618015, 4156834.
- ATP + glycerate → 3-phospho-D-glycerate + ADP + H+ in the mitochondria. ATP:(R)-glycerate 3-phosphotransferase (EC 2.7.1.31), encoded by GLYCTK. PMID 16753811, 216417, 2537226, 6252205.
- CoA + H+ + isobutyrylglycine ⇌ glycine + isobutyryl-CoA in the mitochondria. MAR03750 (EC 2.3.1.13), encoded by GLYAT or GLYATL2 or GLYATL1. PMID 3707752.
- CoA + H+ + isovalerylglycine ⇌ glycine + isovaleryl-CoA in the mitochondria. MAR03771 (EC 2.3.1.13), encoded by GLYAT or GLYATL2 or GLYATL1. PMID 3707752.
- 3-methylcrotonoylglycine + CoA + H+ ⇌ 3-methylcrotonyl-CoA + glycine in the mitochondria. MAR03772 (EC 2.3.1.13), encoded by GLYAT or GLYATL2 or GLYATL1. PMID 657530, 11406611.
- 3-methylcrotonyl-CoA + FADH2 ⇌ FAD + isovaleryl-CoA in the mitochondria. 3-methylbutanoyl-CoA:electron-transfer flavoprotein 2,3-oxidoreductase (EC 1.3.8.4, 1.3.8.5), encoded by IVD or ACADSB. PMID 3597357, 9214289.
- 2-methylbutyryl-CoA + glycine ⇌ 2-methylbutyrylglycine + CoA + H+ in the mitochondria. MAR03782 (EC 2.3.1.13), encoded by GLYAT or GLYATL2 or GLYATL1. PMID 3707752.
- CoA + L-2-amino-3-oxobutanoic acid ⇌ acetyl-CoA + glycine in the mitochondria. Acetyl-CoA:glycine C-acetyltransferase (EC 2.3.1.29), encoded by GCAT.
- CoA + H+ + N-acetyl-L-alanine ⇌ acetyl-CoA + alanine in the mitochondria. MAR03794 (EC 2.3.1.1), encoded by NAGS. PMID 12594532, 12459178.
- acetyl-CoA + glycine → CoA + H+ + Acetyl-Glycine in the mitochondria. Acetylation of Glycine, no gene assigned. PMID 24816252.
- acetyl-CoA + threonine → CoA + H+ + Acetyl-Threonine in the mitochondria. Acetylation of Threonine, no gene assigned. PMID 24816252.
- acetyl-CoA + homoserine → CoA + H+ + Acetylhomoserine in the mitochondria. Acetylation of Homoserine, no gene assigned. PMID 24816252.
- alanine + glyoxalate → glycine + pyruvate in the mitochondria. L-Alanine:glyoxylate aminotransferase (EC 2.6.1.44), encoded by AGXT2 or AGXT.
- 2-amino-3-oxoadipate + CoA ⇌ glycine + succinyl-CoA in the mitochondria. MAR03939 (EC 2.3.1.37), encoded by ALAS1 or ALAS2 or CPNE7. PMID 7592562.
- glycine + H+ + succinyl-CoA → 5-aminolevulinate + CO2 + CoA in the mitochondria. succinyl-CoA:glycine C-succinyltransferase (decarboxylating) (EC 2.3.1.37), encoded by ALAS1 or ALAS2 or CPNE7. PMID 7592562.
- 5,10-methylene-THF + glycine + H2O ⇌ serine + THF in the mitochondria. 5,10-Methylenetetrahydrofolate:glycine hydroxymethyltransferase (EC 2.1.2.1), encoded by SHMT2. PMID 10762066, 6821365, 8505317.
- S-aminomethyldihydrolipoamide [mitochondria] + THF [mitochondria] → [protein]-N6-(dihydrolipoyl)lysine [cytosol] + 5,10-methylene-THF [mitochondria] + H+ [mitochondria] + NH3 [mitochondria]. MAR08434 (EC 1.8.1.4, 2.1.2.10), encoded by GCSH and AMT. PMID 24798336.
- [protein]-N6-(lipoyl)lysine [cytosol] + glycine [mitochondria] + H+ [mitochondria] → CO2 [mitochondria] + S-aminomethyldihydrolipoamide [mitochondria]. MAR08433 (EC 1.8.1.4, 2.1.2.10), encoded by GCSH and GLDC. PMID 24798336.
- glycine + propanoyl-CoA ⇌ CoA + H+ + Propionyl-Glycine in the mitochondria. Formation of Propionyl-Glycine (EC 2.3.1.13), encoded by GLYAT. https://www.springer.com/gp/book/9789400957800
- glycine + tiglyl-CoA ⇌ CoA + H+ + Tiglyl Glycine in the mitochondria. Formation of Tiglylglycine (EC 2.3.1.13), encoded by GLYAT. https://www.springer.com/gp/book/9789400957800
- FADH2 + methacrylyl-CoA ⇌ FAD + isobutyryl-CoA in the mitochondria. MAR03752 (EC 1.3.8.5, 1.3.8.1, 1.3.99.12), encoded by ACADS or ACADSB. PMID 12855692, 6401712, 6874697, 3597357.
- 2-methylbutyryl-CoA + FAD ⇌ FADH2 + tiglyl-CoA in the mitochondria. MAR03784 (EC 1.3.8.5, 1.3.8.1, 1.3.99.12), encoded by ACADS or ACADSB. PMID 6401712.
- FAD + H2O + sarcosine → FADH2 + formaldehyde + glycine in the peroxisome. sarcosine:oxygen oxidoreductase (demethylating) (EC 1.5.3.1, 1.5.99.1), encoded by SARDH or PIPOX.
- FAD + glycine + H2O → FADH2 + glyoxalate + H+ + NH3 in the peroxisome. glycine:oxygen oxidoreductase (deaminating) (EC 1.4.3.3), encoded by DAO.
- alanine + glyoxalate → glycine + pyruvate in the peroxisome. L-Alanine:glyoxylate aminotransferase (EC 2.6.1.44), encoded by AGXT.
- pyruvate + serine → alanine + hydroxypyruvate in the peroxisome. L-Serine:pyruvate aminotransferase (EC 2.6.1.51), encoded by AGXT.
- aminoacetone + H2O + O2 → H+ + H2O2 + methylglyoxal + NH3 in the cytosol. aminoacetone:oxygen oxidoreductase(deaminating) (EC 1.4.3.21), encoded by AOC3.
- H+ + methylglyoxal + NADH → D-lactaldehyde + NAD+ in the cytosol. (R)-Lactaldehyde:NAD+ oxidoreductase (EC 1.1.1.79, 1.1.1.81), encoded by GRHPR.
- H+ + L-2-amino-3-oxobutanoic acid → aminoacetone + CO2 in the mitochondria. MAR03860, no gene assigned.
- ATP + creatine ⇌ ADP + creatine-phosphate + H+ in the cytosol. MAR04584 (EC 2.7.3.2), encoded by CKM or CKMT2 or CKB or CKMT1A or CKMT1B.
- choline + NAD+ → betaine_aldehyde + H+ + NADH in the cytosol. MAR04696 (EC 1.1.99.1), encoded by CHDH.
- betaine_aldehyde + H2O + NAD+ → betaine + 2 H+ + NADH in the cytosol. p-cumic alcohol:NAD+ oxidoreductase (EC 1.2.1.8), encoded by ALDH7A1. PMID 10505788, 7646513.
- betaine + homocysteine → dimethylglycine + methionine in the cytosol. Trimethylaminoacetate:L-homosysteine S-methyltransferase (EC 2.1.1.5), encoded by BHMT2 or BHMT.
- betaine_aldehyde + H2O + NADP+ → betaine + 2 H+ + NADPH in the cytosol. p-Cumic alcohol:NADP+ oxidoreductase (EC 1.2.1.8), encoded by ALDH7A1. PMID 10505788, 7646513.
- H+ + lipoamide + NADH ⇌ dihydrolipoamide + NAD+ in the mitochondria. Dihydrolipoamide:NAD+ oxidoreductase (EC 1.8.1.4, 2.1.2.10), encoded by DLD. PMID 2643922.
- dimethylglycine + FAD + H2O → FADH2 + formaldehyde + sarcosine in the mitochondria. MAR08439 (EC 1.5.8.4), encoded by DMGDH.
- choline + FAD → betaine_aldehyde + FADH2 in the mitochondria. MAR08441 (EC 1.1.99.1), encoded by CHDH.
- betaine_aldehyde + H2O + NAD+ → betaine + 2 H+ + NADH in the mitochondria. p-cumic alcohol:NAD+ oxidoreductase (EC 1.2.1.8), encoded by ALDH7A1.
- ATP + homoserine → ADP + H+ + O-phospho-L-homoserine in the cytosol. ATP:L-homoserine O-phosphotransferase (EC 2.7.1.39), no gene assigned.
- H2O + O-phospho-L-homoserine → Pi + threonine in the cytosol. O-phospho-L-homoserine phosphate-lyase (adding water (EC 4.2.3.1), encoded by THNSL1.
- threonine → acetaldehyde + glycine in the cytosol. L-threonine acetaldehyde-lyase (glycine-forming), no gene assigned.
- threonine → 2-oxobutyrate + H+ + NH3 in the cytosol. L-threonine ammonia-lyase (2-oxobutanoate-forming) (EC 4.3.1.19), encoded by SDS or SDSL.
- 2-oxobutyrate + CoA + NAD+ → CO2 + NADH + propanoyl-CoA in the cytosol. MAR08442 (EC 1.2.7.2), no gene assigned.
- 6 ATP + 6 glutamate + THF → 6 ADP + 6 H+ + 6 Pi + THF-hexaglutamate in the cytosol. Tetrahydrofolate:L-glutamate gamma-ligase (ADP-forming) (EC 6.3.2.17), encoded by FPGS. PMID 16859665, 2645826, 2695555, 7027025, 7142207.
- 6 H2O + THF-hexaglutamate → 6 glutamate + THF in the cytosol. tetrahydropteroyl-poly-gamma-glutamate gamma-glutamylhydrolase (EC 3.4.19.9), encoded by GGH. PMID 12909365, 16859665, 17171578.
- glyoxalate + H+ + NADPH ⇌ glycolate + NADP+ in the cytosol. glycolate:NADP+ oxidoreductase (EC 1.1.1.79, 1.1.1.81), encoded by GRHPR.
- glycolate + O2 → glyoxalate + H2O2 in the cytosol. glycolate:oxygen 2-oxidoreductase (EC 1.1.3.15), encoded by HAO1 or HAO2.

Subsystem: Glycine, serine and threonine metabolism